L-methionine biosynthesis I in Akkermansia sp. CAG:344
Subsystem of 1262691.0 (lanl/friendlyNets), a genome-scale metabolic model of Akkermansia sp. CAG:344. It holds 3 reactions.
The model file names no subsystems; reactions are grouped by the subsystem or pathway that their identifiers have in BiGG, VMH, KEGG or MetaCyc, so a group may be only a fragment of its pathway.

reaction | equation | compartment | EC | gene rule | PMID
rxn42332_c0 | (2R)-2-azaniumyl-4-{[(2R)-2-azaniumyl-2-carboxylatoethyl]sulfanyl}butanoate -> Homocysteine + Dehydroalanine | cytosol | - | - | -
rxn41492_c0 | Dehydroalanine -> 2-iminiopropanoate | cytosol | - | - | -
rxn44493_c0 | H2O + 2-iminiopropanoate -> NH3 + Pyruvate | cytosol | - | - | -